Path2Models BMID000000141306: Pyruvate metabolism
Organism: Mycoplasma hominis (strain ATCC 23114 / NBRC 14850 / NCTC 10111 / PG21)
12 reactions and 6 genes.
The model assigns no subsystems; reactions are grouped by the KEGG pathway of their KEGG reaction, so a group may be only a fragment of its pathway. Arrows are two-way because the pipeline did not curate directions.

1. ATP:acetate phosphotransferase, EC 2.7.2.1, 2.7.2.15
   acetyl phosphate(2-) + ADP <-> acetate + ATP  (intracellular)
   Genes: MHO_3840 or MetaCyc_GBZD_419_MONOMER

2. diphosphate:acetate phosphotransferase, EC 2.7.2.12
   acetyl phosphate(2-) + phosphate <-> diphosphate(3-) + acetate  (intracellular)
   Genes: MHO_3840

3. pyruvate:ferredoxin 2-oxidoreductase (CoA-acetylating), EC 1.2.7.-, 1.2.7.1
   H(+) + CO(2) + reduced ferredoxin + acetyl-CoA(4-) <-> CoA + oxidized ferredoxin + pyruvate  (intracellular)

4. (S)-Lactate:NAD+ oxidoreductase, EC 1.1.1.27
   H(+) + NADH(2-) + pyruvate <-> (S)-lactate + NAD(+)  (intracellular)
   Genes: MHO_3580 or MetaCyc_GBZD_390_MONOMER

5. (S)-Lactate:ferricytochrome-c 2-oxidoreductase, EC 1.1.2.3
   2 H(+) + pyruvate + 2 ferrocytochrome c <-> (S)-lactate + 2 ferricytochrome c  (intracellular)
   Genes: MHO_3580

6. (S)-Lactate:oxaloacetate oxidoreductase, EC 1.1.99.7
   pyruvate + (S)-malate <-> (S)-lactate + oxaloacetate  (intracellular)
   Genes: MHO_3580

7. (S)-lactaldehyde:NAD+ oxidoreductase, EC 1.2.1.-, 1.2.1.21, 1.2.1.22
   H2O + (S)-lactaldehyde + NAD(+) <-> 2 H(+) + NADH(2-) + (S)-lactate  (intracellular)

8. (R)-Lactate:NAD+ oxidoreductase, EC 1.1.1.28
   H(+) + NADH(2-) + pyruvate <-> (R)-lactate + NAD(+)  (intracellular)

9. acetaldehyde:NAD+ oxidoreductase (CoA-acetylating), EC 1.2.1.10
   H(+) + NADH(2-) + acetyl-CoA(4-) <-> CoA + acetaldehyde + NAD(+)  (intracellular)

10. ATP:pyruvate 2-O-phosphotransferase, EC 2.7.1.40
   pyruvate + ATP <-> H(+) + ADP + phosphoenolpyruvate  (intracellular)
   Genes: MHO_4180 or MetaCyc_GBZD_459_MONOMER

11. NTP:pyruvate O2-phosphotransferase, EC 2.7.1.40
   pyruvate + ribonucleoside triphosphate <-> ribonucleoside diphosphate + phosphoenolpyruvate  (intracellular)
   Genes: MHO_4180

12. ATP:pyruvate,water phosphotransferase, EC 2.7.9.2
   H2O + pyruvate + ATP <-> 2 H(+) + AMP + phosphoenolpyruvate + phosphate  (intracellular)
   Genes: MHO_4180

Genes: MHO_3580, MetaCyc_GBZD_390_MONOMER, MHO_4180, MetaCyc_GBZD_459_MONOMER, MHO_3840, MetaCyc_GBZD_419_MONOMER